A KEGG organism pathway
Organism: Amycolatopsis sp. BJA-103 (Prokaryotes > Bacteria > Actinomycetota > Amycolatopsis)
Projected from a reference pathway through KEGG orthologs, so not all of it need apply to this organism.

## Reaction sequence 1
Step 1: UDP => dUDP. dUDP + Thioredoxin disulfide + H2O <=> Thioredoxin + UDP (R02018, EC 1.17.4.1). Catalysed by ribonucleoside-diphosphate reductase alpha chain: BKN51_06910, BKN51_04405; ribonucleoside-diphosphate reductase beta chain: BKN51_06905, BKN51_29820.
Step 2: dUDP <=> dUTP. ATP + dUDP <=> ADP + dUTP (R02331, EC 2.7.4.6). Catalysed by nucleoside-diphosphate kinase: BKN51_02115.
Step 3: dUTP => dUMP. dUTP + H2O <=> dUMP + Diphosphate (R02100, EC 3.6.1.23). Catalysed by dUTP diphosphatase: BKN51_05545.
Step 4: dUMP => dTMP. 5,10-Methylenetetrahydrofolate + dUMP + NADPH + H+ <=> Tetrahydrofolate + dTMP + NADP+ (R06613, EC 2.1.1.148). Catalysed by thymidylate synthase (FAD): thyX (BKN51_03805).
Step 5: dTMP => dTDP. ATP + dTMP <=> ADP + dTDP (R02094, EC 2.7.4.9). Catalysed by dTMP kinase: BKN51_27330, BKN51_31105.
Step 6: dTDP <=> dTTP. ATP + dTDP <=> ADP + dTTP (R02093, EC 2.7.4.6). Catalysed by nucleoside-diphosphate kinase: BKN51_02115.

## Reaction sequence 2
Step 1: UMP <=> UDP. ATP + UMP <=> ADP + UDP (R00158, EC 2.7.4.22). Catalysed by uridylate kinase: BKN51_23030.
Step 2: UDP <=> UTP. ATP + UDP <=> ADP + UTP (R00156, EC 2.7.4.6). Catalysed by nucleoside-diphosphate kinase: BKN51_02115.
Step 3: UTP => CTP. ATP + UTP + Ammonia <=> ADP + Orthophosphate + CTP (R00571, EC 6.3.4.2). Catalysed by CTP synthase: BKN51_17595. Alternatively: ATP + UTP + L-Glutamine + H2O <=> ADP + Orthophosphate + CTP + L-Glutamate (R00573, EC 6.3.4.2). Catalysed by CTP synthase: BKN51_17595.
Step 4: CTP <=> CDP. ATP + CDP <=> ADP + CTP (R00570, EC 2.7.4.6). Catalysed by nucleoside-diphosphate kinase: BKN51_02115.

## Reaction sequence 3
Step 1: ADP => dADP. dADP + Thioredoxin disulfide + H2O <=> Thioredoxin + ADP (R02017, EC 1.17.4.1). Catalysed by ribonucleoside-diphosphate reductase alpha chain: BKN51_06910, BKN51_04405; ribonucleoside-diphosphate reductase beta chain: BKN51_06905, BKN51_29820.
Step 2: dADP => dATP. ATP + dADP <=> ADP + dATP (R01137, EC 2.7.4.6). Catalysed by nucleoside-diphosphate kinase: BKN51_02115.
Step 3: New starting compound: GDP => dGDP. dGDP + Thioredoxin disulfide + H2O <=> GDP + Thioredoxin (R02019, EC 1.17.4.1). Catalysed by ribonucleoside-diphosphate reductase alpha chain: BKN51_06910, BKN51_04405; ribonucleoside-diphosphate reductase beta chain: BKN51_06905, BKN51_29820.
Step 4: dGDP => dGTP. ATP + dGDP <=> ADP + dGTP (R01857, EC 2.7.4.6). Catalysed by nucleoside-diphosphate kinase: BKN51_02115.
Step 5: New starting compound: CDP => dCDP. dCDP + Thioredoxin disulfide + H2O <=> Thioredoxin + CDP (R02024, EC 1.17.4.1). Catalysed by ribonucleoside-diphosphate reductase alpha chain: BKN51_06910, BKN51_04405; ribonucleoside-diphosphate reductase beta chain: BKN51_06905, BKN51_29820.
Step 6: dCDP <=> dCTP. ATP + dCDP <=> ADP + dCTP (R02326, EC 2.7.4.6). Catalysed by nucleoside-diphosphate kinase: BKN51_02115.
Step 7: New starting compound: UDP => dUDP. Reaction R02018 (BKN51_06910, BKN51_04405, BKN51_06905, BKN51_29820), as in step 1 of reaction sequence 1.
Step 8: dUDP <=> dUTP. Reaction R02331 (BKN51_02115), as in step 2 of reaction sequence 1.

## Reaction sequence 4
Step 1: L-Glutamine => Carbamoyl phosphate. 2 ATP + L-Glutamine + HCO3- + H2O <=> 2 ADP + Orthophosphate + L-Glutamate + Carbamoyl phosphate (R00575, EC 6.3.5.5). Catalysed by carbamoyl-phosphate synthase large subunit: BKN51_06340, BKN51_03400; carbamoyl-phosphate synthase small subunit: BKN51_06335.
Step 2: Carbamoyl phosphate => N-Carbamoyl-L-aspartate. Carbamoyl phosphate + L-Aspartate <=> Orthophosphate + N-Carbamoyl-L-aspartate (R01397, EC 2.1.3.2). Catalysed by aspartate carbamoyltransferase catalytic subunit: BKN51_06320.
Step 3: N-Carbamoyl-L-aspartate <=> (S)-Dihydroorotate. (S)-Dihydroorotate + H2O <=> N-Carbamoyl-L-aspartate (R01993, EC 3.5.2.3). Catalysed by dihydroorotase: pyrC (BKN51_06325).
Step 4: (S)-Dihydroorotate <=> Orotate. (S)-Dihydroorotate + Quinone <=> Orotate + Hydroquinone (R01868, EC 1.3.5.2). Catalysed by dihydroorotate dehydrogenase: BKN51_03950.
Step 5: Orotate + 5-Phospho-alpha-D-ribose 1-diphosphate <=> Orotidine 5'-phosphate. Orotidine 5'-phosphate + Diphosphate <=> Orotate + 5-Phospho-alpha-D-ribose 1-diphosphate (R01870, EC 2.4.2.10). Catalysed by orotate phosphoribosyltransferase: BKN51_32730.
Step 6: Orotidine 5'-phosphate => UMP. Orotidine 5'-phosphate <=> UMP + CO2 (R00965, EC 4.1.1.23). Catalysed by orotidine-5'-phosphate decarboxylase: BKN51_06345.

## Reaction sequence 5 (genes listed for only part of it)
Step 1: Uracil <=> 5,6-Dihydrouracil. Reaction R00978 or R00977. No gene is listed for this step.
Step 2: 5,6-Dihydrouracil <=> 3-Ureidopropionate. 5,6-Dihydrouracil + H2O <=> 3-Ureidopropionate (R02269, EC 3.5.2.2). Catalysed by dihydropyrimidinase: BKN51_02480.
Step 3: 3-Ureidopropionate => beta-Alanine. 3-Ureidopropionate + H2O <=> beta-Alanine + CO2 + Ammonia (R00905, EC 3.5.1.6). Catalysed by beta-ureidopropionase: BKN51_02485; beta-ureidopropionase / N-carbamoyl-L-amino-acid hydrolase: BKN51_40395.
Step 4: New starting compound: Thymine <=> (R)-5,6-Dihydrothymine. Reaction R01415 or R11026. No gene is listed for this step.
Step 5: (R)-5,6-Dihydrothymine <=> (R)-3-Ureidoisobutyrate. (R)-5,6-Dihydrothymine + H2O <=> (R)-3-Ureidoisobutyrate (R03055, EC 3.5.2.2). Catalysed by dihydropyrimidinase: BKN51_02480.
Step 6: (R)-3-Ureidoisobutyrate => (R)-3-Amino-2-methylpropanoate. (R)-3-Ureidoisobutyrate + H2O <=> (R)-3-Amino-2-methylpropanoate + CO2 + Ammonia (R04666, EC 3.5.1.6). Catalysed by beta-ureidopropionase: BKN51_02485; beta-ureidopropionase / N-carbamoyl-L-amino-acid hydrolase: BKN51_40395.

## Further reactions
- 3-Oxopropanoate => 3-Hydroxypropanoate. 3-Hydroxypropanoate + NADP+ <=> 3-Oxopropanoate + NADPH + H+ (R09289, EC 1.1.1.-). Catalysed by 3-hydroxypropanoate dehydrogenase: BKN51_09570; 3-hydroxy acid dehydrogenase / malonic semialdehyde reductase: BKN51_01285.
- Uracil => UMP. UMP + Diphosphate <=> Uracil + 5-Phospho-alpha-D-ribose 1-diphosphate (R00966, EC 2.4.2.9). Catalysed by uracil phosphoribosyltransferase: BKN51_38555; pyrimidine operon attenuation protein / uracil phosphoribosyltransferase: BKN51_06315.
- UMP => Uridine. UMP + H2O <=> Uridine + Orthophosphate (R00963, EC 3.1.3.5). Catalysed by 5'-nucleotidase: BKN51_33040; 5'-nucleotidase: BKN51_29855.
- Uracil <=> Pseudouridine 5'-phosphate. Uracil + D-Ribose 5-phosphate <=> Pseudouridine 5'-phosphate + H2O (R01055, EC 4.2.1.70). Catalysed by pseudouridylate synthase: BKN51_05385.
- Uridine <=> Uracil. Uridine + Orthophosphate <=> Uracil + alpha-D-Ribose 1-phosphate (R01876, EC 2.4.2.3). Catalysed by uridine phosphorylase: BKN51_06075.
- dUMP => dUDP. ATP + dUMP <=> ADP + dUDP (R02098, EC 2.7.4.9). Catalysed by dTMP kinase: BKN51_27330, BKN51_31105.
- dUMP => Deoxyuridine. dUMP + H2O <=> Deoxyuridine + Orthophosphate (R02102, EC 3.1.3.5). Catalysed by 5'-nucleotidase: BKN51_33040; 5'-nucleotidase: BKN51_29855.
- Deoxyuridine => dUMP. ATP + Deoxyuridine <=> ADP + dUMP (R02099, EC 2.7.1.21). Catalysed by thymidine kinase: BKN51_12460.
- Deoxyuridine <=> Uracil. Deoxyuridine + Orthophosphate <=> Uracil + 2-Deoxy-D-ribose 1-phosphate (R02484, EC 2.4.2.3, 2.4.2.4). Catalysed by uridine phosphorylase: BKN51_06075; thymidine phosphorylase: BKN51_38440.
- dTMP => Thymidine. dTMP + H2O <=> Thymidine + Orthophosphate (R01569, EC 3.1.3.5). Catalysed by 5'-nucleotidase: BKN51_33040; 5'-nucleotidase: BKN51_29855.
- Thymidine => dTMP. ATP + Thymidine <=> ADP + dTMP (R01567, EC 2.7.1.21). Catalysed by thymidine kinase: BKN51_12460.
- Thymidine <=> Thymine + 2-Deoxy-D-ribose 1-phosphate. Thymidine + Orthophosphate <=> Thymine + 2-Deoxy-D-ribose 1-phosphate (R01570, EC 2.4.2.4). Catalysed by thymidine phosphorylase: BKN51_38440.
- dTTP => dTMP. dTTP + H2O <=> dTMP + Diphosphate (R11323, EC 3.6.1.-). Catalysed by nucleoside triphosphate pyrophosphatase: BKN51_38775.
- UTP => UMP. UTP + H2O <=> UMP + Diphosphate (R00662, EC 3.6.1.-). Catalysed by nucleoside triphosphate pyrophosphatase: BKN51_38775.
- CTP => CMP. CTP + H2O <=> CMP + Diphosphate (R00515, EC 3.6.1.-). Catalysed by nucleoside triphosphate pyrophosphatase: BKN51_38775.
- Cytosine => Uracil. Cytosine + H2O <=> Uracil + Ammonia (R00974, EC 3.5.4.1). Catalysed by cytosine/creatinine deaminase: BKN51_07025.
- CMP => Cytidine. CMP + H2O <=> Cytidine + Orthophosphate (R00511, EC 3.1.3.5). Catalysed by 5'-nucleotidase: BKN51_33040; 5'-nucleotidase: BKN51_29855.
- CMP <=> CDP. ATP + CMP <=> ADP + CDP (R00512, EC 2.7.4.25). Catalysed by CMP/dCMP kinase: BKN51_14495, BKN51_17525.
- dCMP => Deoxycytidine. dCMP + H2O <=> Deoxycytidine + Orthophosphate (R01664, EC 3.1.3.5). Catalysed by 5'-nucleotidase: BKN51_33040; 5'-nucleotidase: BKN51_29855.
- dCMP <=> dCDP. ATP + dCMP <=> ADP + dCDP (R01665, EC 2.7.4.25). Catalysed by CMP/dCMP kinase: BKN51_14495, BKN51_17525.
- 2'-Deoxy-5-hydroxymethylcytidine-5'-diphosphate => 2'-Deoxy-5-hydroxymethylcytidine-5'-triphosphate. 2'-Deoxy-5-hydroxymethylcytidine-5'-diphosphate + ATP <=> 2'-Deoxy-5-hydroxymethylcytidine-5'-triphosphate + ADP (R00139, EC 2.7.4.6). Catalysed by nucleoside-diphosphate kinase: BKN51_02115.
- Deoxycytidine => Deoxyuridine. Deoxycytidine + H2O <=> Deoxyuridine + Ammonia (R02485, EC 3.5.4.5). Catalysed by cytidine deaminase: BKN51_38435.
- dCTP => dUTP. dCTP + H2O <=> dUTP + Ammonia (R02325, EC 3.5.4.13). Catalysed by dCTP deaminase: BKN51_07260, BKN51_32930.
- Cytidine => Uridine. Cytidine + H2O <=> Uridine + Ammonia (R01878, EC 3.5.4.5). Catalysed by cytidine deaminase: BKN51_38435.
- 5-Methylcytosine => Thymine. 5-Methylcytosine + H2O <=> Thymine + Ammonia (R01411, EC 3.5.4.1). Catalysed by cytosine/creatinine deaminase: BKN51_07025.

Name of this pathway: Pyrimidine metabolism - Amycolatopsis sp. BJA-103
KEGG pathway amyb00240
Class: Metabolism > Nucleotide metabolism

## Modules complete in this genome
- Pyrimidine ribonucleotide biosynthesis, UMP => UDP/UTP,CDP/CTP (M00052)
- Deoxyribonucleotide biosynthesis, ADP/GDP/CDP/UDP => dATP/dGTP/dCTP/dUTP (M00053)
- Pyrimidine deoxyribonucleotide biosynthesis, UDP => dTTP (M00938)
